One subsystem of Model Exported from COBRA Toolbox (emilpaulitz/PCM), a genome-scale metabolic model of an organism or community that the file does not name: 3 reactions and 1 gene.

1. phytyl-diphosphate:2-carboxy-1,4-naphthoquinone phytyltransferase, EC 2.5.1.130
   [PR010401] Phytyl_diphosphate + 2-Carboxy-1,4-naphthoquinone -> CO2, carbon dioxide + Diphosphate, Pyrophosphate + 2-Phytyl-1,4-naphthoquinone  (chloroplast)
   Note: Evidence and GPR from Uniprot or BRENDA

2. NADPH:demethylphylloquinone oxidoreductase, EC 1.6.5.12
   NADPH + H+, proton + 2-Phytyl-1,4-naphthoquinone <-> NADP+ + Demethylphylloquinol  (chloroplast)

3. S-adenosyl-L-methionine:2-phytyl-1,4-naphthoquinol C-methyltransferase, EC 2.1.1.329
   S-Adenosylmethionine + Demethylphylloquinol <-> Adenosylhomocysteine + H+, proton + Phylloquinol  (chloroplast)
   Genes: EZV62_017566

Subsystem: MetaCyc:phylloquinol biosynthesis